One subsystem of AGORA2 Rhodococcus erythropolis SK121, a genome-scale metabolic model of Rhodococcus erythropolis SK121, version 2.01: 22 reactions and 32 genes.

1. aconitase (half-reaction A, Citrate hydro-lyase), EC 4.2.1.3
   Citrate <=> cis-Aconitate + H2O  (cytosol)
   Genes: RHOER0001_RS24555 and unknown gene
   MetaNetX MNXR443

2. aconitase (half-reaction B, Isocitrate hydro-lyase), EC 4.2.1.3
   cis-Aconitate + H2O <=> Isocitrate  (cytosol)
   Genes: RHOER0001_RS24555 and unknown gene
   MetaNetX MNXR30609

3. isocitrate dehydrogenase NAD irreversible
   Isocitrate + NAD+ => 2-Oxoglutarate + CO2 + NADH  (cytosol)

4. 2-oxoglutarate dehydrogenase, EC 1.2.4.2
   2-Oxoglutarate + H+ + Thiamine diphosphate => 3-Carboxy-1-hydroxypropyl-ThPP + CO2  (cytosol)
   Genes: 596309.3.5203_11.peg or 596309.3.5207_12_11.peg or 596309.3.5207_12_11.peg
   MetaNetX MNXR70375

5. 3-Carboxy-1-hydroxypropyl-ThPP:lipoamide, EC 1.2.4.2
   3-Carboxy-1-hydroxypropyl-ThPP + lipoamide <=> S-Succinyldihydrolipoamide + Thiamine diphosphate  (cytosol)
   Genes: 596309.3.5203_11.peg or 596309.3.5207_12_11.peg or 596309.3.5207_12_11.peg
   MetaNetX MNXR79613

6. Isocitrate Dehydrogenase (NADP), EC 1.1.1.42
   Isocitrate + NADP+ => 2-Oxoglutarate + CO2 + NADPH  (cytosol)
   Genes: 596309.3.1173_7.peg

7. Isocitrate lyase, EC 4.1.3.1
   Isocitrate => glyoxylate + Succinate  (cytosol)
   Genes: 596309.3.1823_41.peg
   MetaNetX MNXR31733

8. succinate dehydrogenase
   FAD + Succinate => FADH2 + Fumarate  (cytosol)
   Genes: RHOER0001_RS05505 or RHOER0001_RS05510 or ((RHOER0001_RS29670 or RHOER0001_RS16540 or RHOER0001_RS07665 or RHOER0001_RS05515) and unknown gene and (RHOER0001_RS16535 or RHOER0001_RS05520)) or (RHOER0001_RS02275 or RHOER0001_RS22275)

9. fumarate reductase, EC 1.3.99.1
   Fumarate + Ubiquinol-8 => Ubiquinone-8 + Succinate  (cytosol)

10. succinate dehydrogenase (irreversible), EC 1.3.5.2
   Ubiquinone-8 + Succinate => Fumarate + Ubiquinol-8  (cytosol)
   Genes: 596309.3.1133_29.peg or 596309.3.1134_33.peg or 596309.3.1585_27.peg or 596309.3.3398_28.peg or 596309.3.3399_27.peg or 596309.3.3400_30.peg or 596309.3.6073_27.peg
   MetaNetX MNXR69008

11. Fumarase, EC 4.2.1.2
   Fumarate + H2O <=> L-malate  (cytosol)
   Genes: 596309.3.5332_34.peg or 596309.3.5359_36.peg
   Rhea 12463; KEGG R01082; MetaNetX MNXR99705

12. (S)-Malate:FAD oxidoreductase, irreversible
   FAD + L-malate => FADH2 + Oxaloacetate  (cytosol)
   Genes: RHOER0001_RS14710

13. Malate Dehydrogenase, EC 1.1.1.299, 1.1.1.37
   L-malate + NAD+ <=> H+ + NADH + Oxaloacetate  (cytosol)
   Genes: 596309.3.3547_38.peg
   Rhea 21435; KEGG R00342; MetaNetX MNXR101439

14. Oxaloacetate synthase, reversible, EC 2.3.3.1, 2.3.3.3, 4.1.3.7
   Citrate + CoA + H+ <=> Acetyl-CoA + H2O + Oxaloacetate  (cytosol)
   Genes: 596309.3.125.peg or 596309.3.129.peg
   MetaNetX MNXR1298

15. Malate dehydrogenase (ubiquinone 8 as acceptor), EC 1.1.5.4
   L-malate + Ubiquinone-8 => Oxaloacetate + Ubiquinol-8  (cytosol)
   Genes: 596309.3.3018_40.peg
   MetaNetX MNXR69427

16. Malate dehydrogenase (menaquinone 8 as acceptor), EC 1.1.5.4
   L-malate + Menaquinone 8 => Menaquinol 8 + Oxaloacetate  (cytosol)
   Genes: 596309.3.3018_40.peg
   MetaNetX MNXR26688

17. malic enzyme (NAD), EC 1.1.1.38
   L-malate + NAD+ => CO2 + NADH + Pyruvate  (cytosol)
   Genes: RHOER0001_RS25405
   MetaNetX MNXR3470

18. succinate dehydrogenase (irreversible) (menaquinone8)
   Menaquinone 8 + Succinate => Fumarate + Menaquinol 8  (cytosol)
   Genes: 596309.3.1133_29.peg or 596309.3.1134_33.peg or 596309.3.1585_27.peg or 596309.3.3398_28.peg or 596309.3.3399_27.peg or 596309.3.3400_30.peg or 596309.3.6073_27.peg

19. succinyl-CoA synthetase (ADP-forming), EC 6.2.1.5
   ATP + CoA + Succinate <=> ADP + phosphate + Succinyl-CoA  (cytosol)
   Genes: 596309.3.6443_21.peg or 596309.3.6444_20.peg
   MetaNetX MNXR4958

20. succinyl-CoA:enzyme N6-(dihydrolipoyl)lysine S-succinyltransferase, irreversible
   dihydrolipoamide + Succinyl-CoA => S-Succinyldihydrolipoamide + CoA  (cytosol)
   Genes: 596309.3.5203_11.peg or 596309.3.5207_12_11.peg or 596309.3.5207_12_11.peg

21. Citrate Lyase, EC 4.1.3.6
   Citrate => Acetate + Oxaloacetate  (cytosol)
   Rhea 10763; KEGG R00362; MetaNetX MNXR96731

22. succinate dehyrdogenase, EC 1.3.99.1
   FADH2 + Ubiquinone-8 <=> FAD + Ubiquinol-8  (cytosol)
   Genes: ((RHOER0001_RS16535 or RHOER0001_RS05520) and (RHOER0001_RS29670 or RHOER0001_RS16540 or RHOER0001_RS07665 or RHOER0001_RS05515)) or RHOER0001_RS05505 or RHOER0001_RS05510
   MetaNetX MNXR84240

Subsystem: Citric acid cycle